Peptide metabolism in Serratia liquefaciens
Subsystem of Serratia_liquefaciens_S38_bc38 (TheMEMOLab/SalmonMicrobialGenomeAtlas_SMGA), a genome-scale metabolic model of Serratia liquefaciens. It holds 18 reactions and 7 genes.

1. Hydrolysis of L-alanyl-L-aspartate (ALAASP1c)
   L-alanyl-L-aspartate + H2O <-> L-alanine + L-aspartate  (cytosol)
   Genes: (Serratia_liquefaciens_S38_bc38__testmultiplegenomes.RAST.CDS.1658 or Serratia_liquefaciens_S38_bc38__testmultiplegenomes.RAST.CDS.4067) or Serratia_liquefaciens_S38_bc38__testmultiplegenomes.RAST.CDS.1448 or Serratia_liquefaciens_S38_bc38__testmultiplegenomes.RAST.CDS.1262 or (Serratia_liquefaciens_S38_bc38__testmultiplegenomes.RAST.CDS.2535 or Serratia_liquefaciens_S38_bc38__testmultiplegenomes.RAST.CDS.5096) or Serratia_liquefaciens_S38_bc38__testmultiplegenomes.RAST.CDS.1448 or Serratia_liquefaciens_S38_bc38__testmultiplegenomes.RAST.CDS.4230

2. Hydrolysis of L-alanyl-L-glutamine (ALAGLN1c)
   L-alanyl-L-glutamine + H2O <-> L-alanine + L-glutamine  (cytosol)
   Genes: (Serratia_liquefaciens_S38_bc38__testmultiplegenomes.RAST.CDS.1658 or Serratia_liquefaciens_S38_bc38__testmultiplegenomes.RAST.CDS.4067) or Serratia_liquefaciens_S38_bc38__testmultiplegenomes.RAST.CDS.1448 or Serratia_liquefaciens_S38_bc38__testmultiplegenomes.RAST.CDS.1262 or (Serratia_liquefaciens_S38_bc38__testmultiplegenomes.RAST.CDS.5096 or Serratia_liquefaciens_S38_bc38__testmultiplegenomes.RAST.CDS.2535) or Serratia_liquefaciens_S38_bc38__testmultiplegenomes.RAST.CDS.1448 or Serratia_liquefaciens_S38_bc38__testmultiplegenomes.RAST.CDS.4230

3. Hydrolysis of L-alanyl-L-glutamate (ALAGLU1c)
   L-alanyl-L-glutamate + H2O <-> L-alanine + L-glutamate  (cytosol)
   Genes: (Serratia_liquefaciens_S38_bc38__testmultiplegenomes.RAST.CDS.1658 or Serratia_liquefaciens_S38_bc38__testmultiplegenomes.RAST.CDS.4067) or Serratia_liquefaciens_S38_bc38__testmultiplegenomes.RAST.CDS.1448 or Serratia_liquefaciens_S38_bc38__testmultiplegenomes.RAST.CDS.1262 or (Serratia_liquefaciens_S38_bc38__testmultiplegenomes.RAST.CDS.2535 or Serratia_liquefaciens_S38_bc38__testmultiplegenomes.RAST.CDS.5096) or Serratia_liquefaciens_S38_bc38__testmultiplegenomes.RAST.CDS.1448 or Serratia_liquefaciens_S38_bc38__testmultiplegenomes.RAST.CDS.4230

4. Hydrolysis of L-alanylglycine (ALAGLY1c)
   L-alanylglycine + H2O <-> L-alanine + Glycine  (cytosol)
   Genes: (Serratia_liquefaciens_S38_bc38__testmultiplegenomes.RAST.CDS.4067 or Serratia_liquefaciens_S38_bc38__testmultiplegenomes.RAST.CDS.1658) or Serratia_liquefaciens_S38_bc38__testmultiplegenomes.RAST.CDS.1448 or Serratia_liquefaciens_S38_bc38__testmultiplegenomes.RAST.CDS.1262 or (Serratia_liquefaciens_S38_bc38__testmultiplegenomes.RAST.CDS.2535 or Serratia_liquefaciens_S38_bc38__testmultiplegenomes.RAST.CDS.5096) or Serratia_liquefaciens_S38_bc38__testmultiplegenomes.RAST.CDS.1448 or Serratia_liquefaciens_S38_bc38__testmultiplegenomes.RAST.CDS.4230

5. Hydrolysis of L-alanyl-L-histidine (ALAHIS1c)
   L-alanyl-L-histidine + H2O <-> L-alanine + L-histidine  (cytosol)
   Genes: (Serratia_liquefaciens_S38_bc38__testmultiplegenomes.RAST.CDS.4067 or Serratia_liquefaciens_S38_bc38__testmultiplegenomes.RAST.CDS.1658) or Serratia_liquefaciens_S38_bc38__testmultiplegenomes.RAST.CDS.1448 or Serratia_liquefaciens_S38_bc38__testmultiplegenomes.RAST.CDS.1262 or (Serratia_liquefaciens_S38_bc38__testmultiplegenomes.RAST.CDS.5096 or Serratia_liquefaciens_S38_bc38__testmultiplegenomes.RAST.CDS.2535) or Serratia_liquefaciens_S38_bc38__testmultiplegenomes.RAST.CDS.1448 or Serratia_liquefaciens_S38_bc38__testmultiplegenomes.RAST.CDS.4230

6. Hydrolysis of L-alanyl-L-leucine (ALALEU1c)
   L-alanyl-L-leucine + H2O <-> L-alanine + L-leucine  (cytosol)
   Genes: (Serratia_liquefaciens_S38_bc38__testmultiplegenomes.RAST.CDS.1658 or Serratia_liquefaciens_S38_bc38__testmultiplegenomes.RAST.CDS.4067) or Serratia_liquefaciens_S38_bc38__testmultiplegenomes.RAST.CDS.1448 or Serratia_liquefaciens_S38_bc38__testmultiplegenomes.RAST.CDS.1262 or (Serratia_liquefaciens_S38_bc38__testmultiplegenomes.RAST.CDS.5096 or Serratia_liquefaciens_S38_bc38__testmultiplegenomes.RAST.CDS.2535) or Serratia_liquefaciens_S38_bc38__testmultiplegenomes.RAST.CDS.1448 or Serratia_liquefaciens_S38_bc38__testmultiplegenomes.RAST.CDS.4230

7. Hydrolysis of L-alanyl-L-threonine (ALATHR1c)
   L-alanyl-L-threonine + H2O <-> L-alanine + L-threonine  (cytosol)
   Genes: (Serratia_liquefaciens_S38_bc38__testmultiplegenomes.RAST.CDS.4067 or Serratia_liquefaciens_S38_bc38__testmultiplegenomes.RAST.CDS.1658) or Serratia_liquefaciens_S38_bc38__testmultiplegenomes.RAST.CDS.1448 or Serratia_liquefaciens_S38_bc38__testmultiplegenomes.RAST.CDS.1262 or (Serratia_liquefaciens_S38_bc38__testmultiplegenomes.RAST.CDS.5096 or Serratia_liquefaciens_S38_bc38__testmultiplegenomes.RAST.CDS.2535) or Serratia_liquefaciens_S38_bc38__testmultiplegenomes.RAST.CDS.1448 or Serratia_liquefaciens_S38_bc38__testmultiplegenomes.RAST.CDS.4230

8. Hydrolysis of L-methionyl-L-alanine (METALA1c)
   H2O + L-methionyl-L-alanine <-> L-alanine + L-methionine  (cytosol)
   Genes: (Serratia_liquefaciens_S38_bc38__testmultiplegenomes.RAST.CDS.4067 or Serratia_liquefaciens_S38_bc38__testmultiplegenomes.RAST.CDS.1658) or Serratia_liquefaciens_S38_bc38__testmultiplegenomes.RAST.CDS.1448 or Serratia_liquefaciens_S38_bc38__testmultiplegenomes.RAST.CDS.1262 or (Serratia_liquefaciens_S38_bc38__testmultiplegenomes.RAST.CDS.2535 or Serratia_liquefaciens_S38_bc38__testmultiplegenomes.RAST.CDS.5096) or Serratia_liquefaciens_S38_bc38__testmultiplegenomes.RAST.CDS.1448 or Serratia_liquefaciens_S38_bc38__testmultiplegenomes.RAST.CDS.4230

9. Hydrolysis of Glycyl-L-methionine (GLYMET1c)
   Glycyl-L-methionine + H2O <-> Glycine + L-methionine  (cytosol)
   Genes: (Serratia_liquefaciens_S38_bc38__testmultiplegenomes.RAST.CDS.1658 or Serratia_liquefaciens_S38_bc38__testmultiplegenomes.RAST.CDS.4067) or Serratia_liquefaciens_S38_bc38__testmultiplegenomes.RAST.CDS.1448 or Serratia_liquefaciens_S38_bc38__testmultiplegenomes.RAST.CDS.1262 or (Serratia_liquefaciens_S38_bc38__testmultiplegenomes.RAST.CDS.2535 or Serratia_liquefaciens_S38_bc38__testmultiplegenomes.RAST.CDS.5096) or Serratia_liquefaciens_S38_bc38__testmultiplegenomes.RAST.CDS.1448 or Serratia_liquefaciens_S38_bc38__testmultiplegenomes.RAST.CDS.4230

10. Hydrolysis of Glycyl-L-asparagine (GLYASN1c)
   Glycyl-L-asparagine + H2O <-> L-asparagine + Glycine  (cytosol)
   Genes: (Serratia_liquefaciens_S38_bc38__testmultiplegenomes.RAST.CDS.1658 or Serratia_liquefaciens_S38_bc38__testmultiplegenomes.RAST.CDS.4067) or Serratia_liquefaciens_S38_bc38__testmultiplegenomes.RAST.CDS.1448 or Serratia_liquefaciens_S38_bc38__testmultiplegenomes.RAST.CDS.1262 or (Serratia_liquefaciens_S38_bc38__testmultiplegenomes.RAST.CDS.5096 or Serratia_liquefaciens_S38_bc38__testmultiplegenomes.RAST.CDS.2535) or Serratia_liquefaciens_S38_bc38__testmultiplegenomes.RAST.CDS.1448 or Serratia_liquefaciens_S38_bc38__testmultiplegenomes.RAST.CDS.4230

11. Hydrolysis of Glycyl-L-aspartate (GLYASP1c)
   Glycyl-L-aspartate + H2O <-> L-aspartate + Glycine  (cytosol)
   Genes: (Serratia_liquefaciens_S38_bc38__testmultiplegenomes.RAST.CDS.4067 or Serratia_liquefaciens_S38_bc38__testmultiplegenomes.RAST.CDS.1658) or Serratia_liquefaciens_S38_bc38__testmultiplegenomes.RAST.CDS.1448 or Serratia_liquefaciens_S38_bc38__testmultiplegenomes.RAST.CDS.1262 or (Serratia_liquefaciens_S38_bc38__testmultiplegenomes.RAST.CDS.2535 or Serratia_liquefaciens_S38_bc38__testmultiplegenomes.RAST.CDS.5096) or Serratia_liquefaciens_S38_bc38__testmultiplegenomes.RAST.CDS.1448 or Serratia_liquefaciens_S38_bc38__testmultiplegenomes.RAST.CDS.4230

12. Hydrolysis of Glycyl-L-glutamine (GLYGLN1c)
   Glycyl-L-glutamine + H2O <-> L-glutamine + Glycine  (cytosol)
   Genes: (Serratia_liquefaciens_S38_bc38__testmultiplegenomes.RAST.CDS.1658 or Serratia_liquefaciens_S38_bc38__testmultiplegenomes.RAST.CDS.4067) or Serratia_liquefaciens_S38_bc38__testmultiplegenomes.RAST.CDS.1448 or Serratia_liquefaciens_S38_bc38__testmultiplegenomes.RAST.CDS.1262 or (Serratia_liquefaciens_S38_bc38__testmultiplegenomes.RAST.CDS.5096 or Serratia_liquefaciens_S38_bc38__testmultiplegenomes.RAST.CDS.2535) or Serratia_liquefaciens_S38_bc38__testmultiplegenomes.RAST.CDS.1448 or Serratia_liquefaciens_S38_bc38__testmultiplegenomes.RAST.CDS.4230

13. Hydrolysis of Glycyl-L-glutamate (GLYGLU1c)
   Glycyl-L-glutamate + H2O <-> L-glutamate + Glycine  (cytosol)
   Genes: (Serratia_liquefaciens_S38_bc38__testmultiplegenomes.RAST.CDS.1658 or Serratia_liquefaciens_S38_bc38__testmultiplegenomes.RAST.CDS.4067) or Serratia_liquefaciens_S38_bc38__testmultiplegenomes.RAST.CDS.1448 or Serratia_liquefaciens_S38_bc38__testmultiplegenomes.RAST.CDS.1262 or (Serratia_liquefaciens_S38_bc38__testmultiplegenomes.RAST.CDS.5096 or Serratia_liquefaciens_S38_bc38__testmultiplegenomes.RAST.CDS.2535) or Serratia_liquefaciens_S38_bc38__testmultiplegenomes.RAST.CDS.1448 or Serratia_liquefaciens_S38_bc38__testmultiplegenomes.RAST.CDS.4230

14. Hydrolysis of Glycylleucine (GLYLEUHYDROc), EC 3.4.11.2
   Glycylleucine + H2O <-> Glycine + L-leucine  (cytosol)
   Genes: (Serratia_liquefaciens_S38_bc38__testmultiplegenomes.RAST.CDS.4067 or Serratia_liquefaciens_S38_bc38__testmultiplegenomes.RAST.CDS.1658) or Serratia_liquefaciens_S38_bc38__testmultiplegenomes.RAST.CDS.1448 or Serratia_liquefaciens_S38_bc38__testmultiplegenomes.RAST.CDS.1262 or (Serratia_liquefaciens_S38_bc38__testmultiplegenomes.RAST.CDS.2535 or Serratia_liquefaciens_S38_bc38__testmultiplegenomes.RAST.CDS.5096) or Serratia_liquefaciens_S38_bc38__testmultiplegenomes.RAST.CDS.1448 or Serratia_liquefaciens_S38_bc38__testmultiplegenomes.RAST.CDS.4230

15. Hydrolysis of Glycylphenylalanine (GLYPHEHYc), EC 3.4.11.2, 3.4.13
   Glycylphenylalanine + H2O <-> Glycine + L-phenylalanine  (cytosol)
   Genes: (Serratia_liquefaciens_S38_bc38__testmultiplegenomes.RAST.CDS.1658 or Serratia_liquefaciens_S38_bc38__testmultiplegenomes.RAST.CDS.4067) or Serratia_liquefaciens_S38_bc38__testmultiplegenomes.RAST.CDS.1448 or Serratia_liquefaciens_S38_bc38__testmultiplegenomes.RAST.CDS.1262 or (Serratia_liquefaciens_S38_bc38__testmultiplegenomes.RAST.CDS.2535 or Serratia_liquefaciens_S38_bc38__testmultiplegenomes.RAST.CDS.5096) or Serratia_liquefaciens_S38_bc38__testmultiplegenomes.RAST.CDS.1448 or Serratia_liquefaciens_S38_bc38__testmultiplegenomes.RAST.CDS.4230

16. Hydrolysis of Prolylglycine (GLYPROPRO1c), EC 3.4.13.18
   Glycylproline + H2O <-> Glycine + L-proline  (cytosol)
   Genes: (Serratia_liquefaciens_S38_bc38__testmultiplegenomes.RAST.CDS.1658 or Serratia_liquefaciens_S38_bc38__testmultiplegenomes.RAST.CDS.4067) or Serratia_liquefaciens_S38_bc38__testmultiplegenomes.RAST.CDS.1448 or Serratia_liquefaciens_S38_bc38__testmultiplegenomes.RAST.CDS.1262 or (Serratia_liquefaciens_S38_bc38__testmultiplegenomes.RAST.CDS.5096 or Serratia_liquefaciens_S38_bc38__testmultiplegenomes.RAST.CDS.2535) or Serratia_liquefaciens_S38_bc38__testmultiplegenomes.RAST.CDS.1448 or Serratia_liquefaciens_S38_bc38__testmultiplegenomes.RAST.CDS.4230

17. Hydrolysis of Glycyl-L-tyrosine (GLYTYR1c)
   Glycyl-L-tyrosine + H2O <-> Glycine + L-tyrosine  (cytosol)
   Genes: (Serratia_liquefaciens_S38_bc38__testmultiplegenomes.RAST.CDS.4067 or Serratia_liquefaciens_S38_bc38__testmultiplegenomes.RAST.CDS.1658) or Serratia_liquefaciens_S38_bc38__testmultiplegenomes.RAST.CDS.1448 or Serratia_liquefaciens_S38_bc38__testmultiplegenomes.RAST.CDS.1262 or (Serratia_liquefaciens_S38_bc38__testmultiplegenomes.RAST.CDS.2535 or Serratia_liquefaciens_S38_bc38__testmultiplegenomes.RAST.CDS.5096) or Serratia_liquefaciens_S38_bc38__testmultiplegenomes.RAST.CDS.1448 or Serratia_liquefaciens_S38_bc38__testmultiplegenomes.RAST.CDS.4230

18. Gly-Cys aminopeptidase (AMPTASEGC)
   Gly-Cys + H2O -> L-cysteine + Glycine  (cytosol)
   Genes: (Serratia_liquefaciens_S38_bc38__testmultiplegenomes.RAST.CDS.4067 or Serratia_liquefaciens_S38_bc38__testmultiplegenomes.RAST.CDS.1658) or Serratia_liquefaciens_S38_bc38__testmultiplegenomes.RAST.CDS.1448 or Serratia_liquefaciens_S38_bc38__testmultiplegenomes.RAST.CDS.1262 or (Serratia_liquefaciens_S38_bc38__testmultiplegenomes.RAST.CDS.2535 or Serratia_liquefaciens_S38_bc38__testmultiplegenomes.RAST.CDS.5096) or Serratia_liquefaciens_S38_bc38__testmultiplegenomes.RAST.CDS.1448 or Serratia_liquefaciens_S38_bc38__testmultiplegenomes.RAST.CDS.4230